# Cardiolipin Biosynthesis CL(i-12:0/14:0/20:0/21:0) (SMP0231029)

Organism: Homo sapiens
Category: Metabolite Pathway / Metabolic

## Description
Cardiolipin (CL) is an important component of the inner mitochondrial membrane where it constitutes about 20% of the total lipid composition. It is essential for the optimal function of numerous enzymes that are involved in mitochondrial energy metabolism (Wikipedia). Cardiolipin biosynthesis occurs mainly in the mitochondria, but there also exists an alternative synthesis route for CDP-diacylglycerol that takes place in the endoplasmic reticulum. This second route may supplement this pathway. All membrane-localized enzymes are coloured dark green in the image. First, dihydroxyacetone phosphate (or glycerone phosphate) from glycolysis is used by the cytosolic enzyme glycerol-3-phosphate dehydrogenase [NAD(+)] to synthesize sn-glycerol 3-phosphate. Second, the mitochondrial outer membrane enzyme glycerol-3-phosphate acyltransferase esterifies an acyl-group to the sn-1 position of sn-glycerol 3-phosphate to form 1-acyl-sn-glycerol 3-phosphate (lysophosphatidic acid or LPA). Third, the enzyme 1-acyl-sn-glycerol-3-phosphate acyltransferase converts LPA into phosphatidic acid (PA or 1,2-diacyl-sn-glycerol 3-phosphate) by esterifying an acyl-group to the sn-2 position of the glycerol backbone. PA is then transferred to the inner mitochondrial membrane to continue cardiolipin synthesis. Fourth, magnesium-dependent phosphatidate cytidylyltransferase catalyzes the conversion of PA into CDP-diacylglycerol. Fifth, CDP-diacylglycerol--glycerol-3-phosphate 3-phosphatidyltransferase synthesizes phosphatidylglycerophosphate (PGP). Sixth, phosphatidylglycerophosphatase and protein-tyrosine phosphatase dephosphorylates PGP to form phosphatidylglycerol (PG). Last, cardiolipin synthase catalyzes the synthesis of cardiolipin by transferring a phosphatidyl group from a second CDP-diacylglycerol to PG. It requires a divalent metal cation cofactor.

## Reactions among these elements
1. Dihydroxyacetone phosphate + NADH => Glycerol 3-phosphate + NAD; catalysed by Glycerol-3-phosphate dehydrogenase [NAD(+)], cytoplasmic (GPD1)
2. Isododecanoyl-CoA + Glycerol 3-phosphate => Coenzyme A + LysoPA(i-12:0/0:0); catalysed by Glycerol-3-phosphate acyltransferase (GPAM)

## Proteins
Glycerol-3-phosphate dehydrogenase [NAD(+)], cytoplasmic (GPD1, P21695); 1-Acyl-sn-glycerol-3-phosphate acyltransferase epsilon (AGPAT5, Q9NUQ2); Phosphatidate cytidylyltransferase 2 (CDS2, O95674); CDP-diacylglycerol--glycerol-3-phosphate 3-phosphatidyltransferase, mitochondrial (PGS1, Q32NB8); Phosphatidylglycerophosphatase and protein-tyrosine phosphatase 1 (PTPMT1, Q8WUK0); Cardiolipin synthase (CRLS1, Q9UJA2); Glycerol-3-phosphate acyltransferase

## Genes in the diagram
GPAM

## Metabolites
Coenzyme A; Cytidine monophosphate; Cytidine triphosphate; Dihydroxyacetone phosphate; Glycerol 3-phosphate; Hydrogen Ion; Isododecanoyl-CoA; LysoPA(i-12:0/0:0); NAD; NADH; PG(16:0/16:0); Phosphate; Pyrophosphate; Tetradecanoyl-CoA ; Water

## References
PMID 16678169, PMID 21173190, PMID 22409430, PMID 18238778, PMID 16460752, PMID 24549054, PMID 7772607, PMID 14702039, PMID 17974005